Pyrimidine synthesis in Escherichia coli 2735000
Subsystem of AGORA2 Escherichia coli 2735000, a genome-scale metabolic model of Escherichia coli 2735000, version 2.01. It holds 23 reactions and 20 genes.

reaction | equation | compartment | EC | gene rule | PMID
Carbamoyl-Phosphate Synthase (Glutamine-Hydrolysing) | 2 ATP + L-glutamine + H2O + Bicarbonate => 2 ADP + Carbamoyl phosphate + L-glutamate + 2 H+ + phosphate | cytosol | 6.3.5.5 | 1116008.3.24_4.peg or 1116008.3.25_1.peg | -
aspartate carbamoyltransferase | L-aspartate + Carbamoyl phosphate => N-Carbamoyl-L-aspartate + H+ + phosphate | cytosol | 2.1.3.2 | 1116008.3.4662_5.peg | -
Dihydroorotase | (S)-dihydroorotate + H2O <=> N-Carbamoyl-L-aspartate + H+ | cytosol | 3.5.2.3 | 1116008.3.1153_6.peg | -
CTP Synthase (Glutamine) | ATP + L-glutamine + H2O + UTP => ADP + CTP + L-glutamate + 2 H+ + phosphate | cytosol | 6.3.4.2 | 1116008.3.2935_19.peg | -
dihydoorotic acid dehydrogenase (quinone8) | (S)-dihydroorotate + Ubiquinone-8 => Orotate + Ubiquinol-8 | cytosol | 1.3.5.2 | 1116008.3.1040_12.peg | -
Orotidine-5-phosphate pyrophosphate phosphoribosyltransferase | Orotate + 5-Phospho-alpha-D-ribose 1-diphosphate => Orotidine 5-phosphate + Diphosphate | cytosol | 2.4.2.10 | 1116008.3.3984_13.peg | -
Orotidine-5-Phosphate Decarboxylase | H+ + Orotidine 5-phosphate => CO2 + UMP | cytosol | 4.1.1.23 | 1116008.3.1427_14.peg | -
dihydroorotic acid (menaquinone-8) | (S)-dihydroorotate + Menaquinone 8 => Menaquinol 8 + Orotate | cytosol | 1.3.5.2 | 1116008.3.1040_12.peg | -
Uridine Kinase (ATP:Uridine) | ATP + Uridine => ADP + H+ + UMP | cytosol | 2.7.1.213, 2.7.1.48 | EC2735000_RS11510 or WP_001295424.1 or (WP_001572656.1 or EC2735000_RS15200) | -
cytidine kinase (dCTP:Cytidine) | Cytidine + dCTP => CMP + dCDP + H+ | cytosol | 2.7.1.48 | EC2735000_RS11510 or (EC2735000_RS15200 or WP_001572656.1) | -
cytidine kinase (dUTP:Cytidine) | Cytidine + dUTP => CMP + dUDP + H+ | cytosol | 2.7.1.48 | EC2735000_RS11510 or (EC2735000_RS15200 or WP_001572656.1) | -
cytidine kinase (dATP:Cytidine) | Cytidine + dATP => CMP + dADP + H+ | cytosol | 2.7.1.48 | EC2735000_RS11510 or (WP_001572656.1 or EC2735000_RS15200) | -
cytidine kinase (dGTP:Cytidine) | Cytidine + dGTP => CMP + dGDP + H+ | cytosol | 2.7.1.48 | EC2735000_RS11510 or (WP_001572656.1 or EC2735000_RS15200) | -
cytidine kinase (dTTP:Cytidine) | Cytidine + dTTP => CMP + dTDP + H+ | cytosol | 2.7.1.48 | EC2735000_RS11510 or (WP_001572656.1 or EC2735000_RS15200) | -
uridine kinase (GTP:Uridine) | GTP + Uridine => GDP + H+ + UMP | cytosol | 2.7.1.48 | EC2735000_RS11510 or WP_001295424.1 or (WP_001572656.1 or EC2735000_RS15200) | -
uridine kinase (ITP:Uridine) | ITP(3-) + Uridine => H+ + IDP(3-) + UMP | cytosol | 2.7.1.48 | EC2735000_RS11510 or WP_001295424.1 or (EC2735000_RS15200 or WP_001572656.1) | -
uridine kinase (UTP:Uridine) | Uridine + UTP => H+ + UDP + UMP | cytosol | 2.7.1.48 | EC2735000_RS11510 or (WP_001572656.1 or EC2735000_RS15200) | -
uridine kinase (dCTP:Uridine) | dCTP + Uridine => dCDP + H+ + UMP | cytosol | 2.7.1.48 | EC2735000_RS11510 or (EC2735000_RS15200 or WP_001572656.1) | -
uridine kinase (dUTP:Uridine) | dUTP + Uridine => dUDP + H+ + UMP | cytosol | 2.7.1.48 | EC2735000_RS11510 or (WP_001572656.1 or EC2735000_RS15200) | -
uridine kinase (dATP:Uridine) | dATP + Uridine => dADP + H+ + UMP | cytosol | 2.7.1.48 | EC2735000_RS11510 or (EC2735000_RS15200 or WP_001572656.1) | -
uridine kinase (dGTP:Uridine) | dGTP + Uridine => dGDP + H+ + UMP | cytosol | 2.7.1.48 | EC2735000_RS11510 or (EC2735000_RS15200 or WP_001572656.1) | -
uridine kinase (dTTP:Uridine) | dTTP + Uridine => dTDP + H+ + UMP | cytosol | 2.7.1.48 | EC2735000_RS11510 or (WP_001572656.1 or EC2735000_RS15200) | -
yUMP synthetase | alpha-D-Ribose 5-phosphate + uracil <=> H2O + Pseudouridine 5-phosphate | cytosol | 4.2.1.70 | (EC2735000_RS12850 and EC2735000_RS18160) or (EC2735000_RS06675 and EC2735000_RS12215 and EC2735000_RS06085 and EC2735000_RS14275 and EC2735000_RS07260 and EC2735000_RS00280) | -